Organism: Morganella morganii subsp. morganii KT
Category: Metabolite Pathway / Metabolic
Propagated by homology from SMP0653541

Summary
The metabolism of 1-Acyl-sn-glycero-3-phosphoethanolamine compounds represents a tightly coordinated sequence of biosynthetic and degradative processes that connect lipid metabolism with central carbon pathways such as glycolysis. The pathway typically begins with the formation of glycerol 3-phosphate, generated through the NADPH-dependent reduction of dihydroxyacetone phosphate (DHAP) by glycerol-3-phosphate dehydrogenase, linking the lipid pathway to glycolytic intermediates. This glycerol 3-phosphate then serves as a foundational scaffold for phospholipid biosynthesis. In the first acylation step, glycerol-3-phosphate acyltransferase transfers an acyl group from a corresponding acyl-CoA (such as lauroyl-, myristoyl-, or palmitoyl-CoA) to the sn-1 position, producing a lysophosphatidic acid (LysoPA) species. A second acyl chain, typically unsaturated, is added at the sn-2 position by 1-acylglycerol-3-phosphate O-acyltransferase, forming a fully acylated phosphatidic acid (PA). This PA is then activated by CDP-diglyceride synthetase using cytidine triphosphate (CTP) to yield CDP-diacylglycerol (CDP-DG), a key intermediate in the biosynthesis of phospholipids. Through the action of phosphatidylserine synthase, L-serine is incorporated to form phosphatidylserine (PS), which is subsequently decarboxylated by phosphatidylserine decarboxylase to produce phosphatidylethanolamine (PE). This PE can then undergo N-acylation of its ethanolamine headgroup, catalyzed by phospholipase A1, which transfers an additional acyl group (often saturated) from an acyl-CoA to form 1-Acyl-sn-glycero-3-phosphoethanolamine (N-acyl-PE). At this point, the N-acyl-PE molecule may function as a membrane-associated signaling or structural lipid. However, it can also be routed back into central metabolism. Glycerophosphoryl diester phosphodiesterase hydrolyzes the compound to yield 1-acyl-sn-glycerol 3-phosphate, ethanolamine, and a proton. The liberated ethanolamine is further catabolized by ethanolamine ammonia-lyase, which converts it into acetaldehyde and ammonia. Acetaldehyde is then oxidized by acetaldehyde dehydrogenase in the presence of NAD⁺ and Coenzyme A to form acetyl-CoA, a core metabolic intermediate that feeds directly into the TCA cycle or glycolysis via the acetyl-CoA.

Pathway: 2-Acyl-sn-glycero-3-phosphoglycerol (N-C18:0) metabolism (SMP0698732)